Pathway: RNA polymerase - Altererythrobacter sp. BO-6
KEGG pathway alh03020
Organism: Altererythrobacter sp. BO-6 (Prokaryotes > Bacteria > Alphaproteobacteria > Altererythrobacter)
Genes are placed on KEGG's reference pathway by orthology. The organism may not use every step.
Class: Genetic Information Processing > Transcription

## Genes
* rpoB (G6N82_10135): DNA-directed RNA polymerase subunit beta [K03043; EC 2.7.7.6]
* rpoC (G6N82_10140): DNA-directed RNA polymerase subunit beta' [K03046; EC 2.7.7.6]
* G6N82_14175: DNA-directed RNA polymerase subunit alpha [K03040; EC 2.7.7.6]
* G6N82_06935: DNA-directed RNA polymerase subunit omega [K03060; EC 2.7.7.6]
